One subsystem of P1_A9 (Mvgnu/glyclact), a genome-scale metabolic model of an organism or community that the file does not name: 4 reactions and 3 genes.
The model file names no subsystems; reactions are grouped by the subsystem or pathway that their identifiers have in BiGG, VMH, KEGG or MetaCyc, so a group may be only a fragment of its pathway.

reaction | equation | compartment | EC | gene rule | PMID
1,3-propanediol dehydrogenase | 3-Hydroxypropanal + H+ + NADH ⇌ 1,3-Propanediol + NAD+ | cytosol | 1.1.1.202 | - | -
Inositol 2-dehydrogenase | Myo-Inositol + NAD+ → 2-Inosose + H+ + NADH | cytosol | 1.1.1.18 | OCCDPDAO_01739 or OCCDPDAO_03459 | -
3-oxoacid CoA-transferase (Succinyl-CoA: acetoacetate) | Acetoacetate + Succinyl-CoA ⇌ Acetoacetyl-CoA + Succinate | cytosol | 2.8.3.5 | OCCDPDAO_02281 | -
Vinylacetyl-CoA Delta-isomerase | Vinylacetyl-CoA ⇌ Crotonoyl-CoA | cytosol | 5.3.3.3 | - | -

Subsystem: Central Metabolism